Cardiolipin Biosynthesis CL(22:5(4Z,7Z,10Z,13Z,16Z)/18:4(6Z,9Z,12Z,15Z)/22:5(7Z,10Z,13Z,16Z,19Z)/20:2(11Z,14Z)) (SMP0327325)

Organism: Mus musculus
Category: Metabolite Pathway / Metabolic

Description:
Cardiolipin (CL) is an important component of the inner mitochondrial membrane where it constitutes about 20% of the total lipid composition. It is essential for the optimal function of numerous enzymes that are involved in mitochondrial energy metabolism (Wikipedia). Cardiolipin biosynthesis occurs mainly in the mitochondria, but there also exists an alternative synthesis route for CDP-diacylglycerol that takes place in the endoplasmic reticulum. This second route may supplement this pathway. All membrane-localized enzymes are coloured dark green in the image. First, dihydroxyacetone phosphate (or glycerone phosphate) from glycolysis is used by the cytosolic enzyme glycerol-3-phosphate dehydrogenase [NAD(+)] to synthesize sn-glycerol 3-phosphate. Second, the mitochondrial outer membrane enzyme glycerol-3-phosphate acyltransferase esterifies an acyl-group to the sn-1 position of sn-glycerol 3-phosphate to form 1-acyl-sn-glycerol 3-phosphate (lysophosphatidic acid or LPA). Third, the enzyme 1-acyl-sn-glycerol-3-phosphate acyltransferase converts LPA into phosphatidic acid (PA or 1,2-diacyl-sn-glycerol 3-phosphate) by esterifying an acyl-group to the sn-2 position of the glycerol backbone. PA is then transferred to the inner mitochondrial membrane to continue cardiolipin synthesis. Fourth, magnesium-dependent phosphatidate cytidylyltransferase catalyzes the conversion of PA into CDP-diacylglycerol. Fifth, CDP-diacylglycerol--glycerol-3-phosphate 3-phosphatidyltransferase synthesizes phosphatidylglycerophosphate (PGP). Sixth, phosphatidylglycerophosphatase and protein-tyrosine phosphatase dephosphorylates PGP to form phosphatidylglycerol (PG). Last, cardiolipin synthase catalyzes the synthesis of cardiolipin by transferring a phosphatidyl group from a second CDP-diacylglycerol to PG. It requires a divalent metal cation cofactor.

Reactions among these elements:
1. Dihydroxyacetone phosphate + NADH => Glycerol 3-phosphate + NAD; catalysed by Glycerol-3-phosphate dehydrogenase [NAD(+)], cytoplasmic (Gpd1)
2. Osbondoyl-CoA + Glycerol 3-phosphate => Coenzyme A + LysoPA(22:5(4Z,7Z,10Z,13Z,16Z)/0:0); catalysed by Glycerol-3-phosphate acyltransferase (Gpam)

Proteins:
Glycerol-3-phosphate dehydrogenase [NAD(+)], cytoplasmic (Gpd1, P13707); Glycerol-3-phosphate dehydrogenase [NAD(+)], cytoplasmic (Gpd1, Q5DTS5); 1-Acyl-sn-glycerol-3-phosphate acyltransferase epsilon (Agpat5, Q9D1E8); 1-acyl-sn-glycerol-3-phosphate acyltransferase epsilon (Agpat5, Q8CGN6); Phosphatidate cytidylyltransferase 2 (Cds2, Q99L43); Phosphatidate cytidylyltransferase 2 (Cds2, Q6NSU1); CDP-diacylglycerol--glycerol-3-phosphate 3-phosphatidyltransferase, mitochondrial (Pgs1, Q8BHF7); CDP-diacylglycerol--glycerol-3-phosphate 3-phosphatidyltransferase, mitochondrial (Pgs1, Q8R4R7); Phosphatidylglycerophosphatase and protein-tyrosine phosphatase 1 (Ptpmt1, Q66GT5); Phosphatidylglycerophosphatase and protein-tyrosine phosphatase 1 (Ptpmt1, Q9D622); Glycerol-3-phosphate acyltransferase; Cardiolipin synthase

Genes in the diagram:
Gpam, Crls1

Metabolites:
Coenzyme A; Cytidine monophosphate; Cytidine triphosphate; Dihydroxyacetone phosphate; Glycerol 3-phosphate; Hydrogen Ion; LysoPA(22:5(4Z,7Z,10Z,13Z,16Z)/0:0); NAD; NADH; Osbondoyl-CoA; PA(22:5(4Z,7Z,10Z,13Z,16Z)/18:4(6Z,9Z,12Z,15Z)); PG(16:0/16:0); Phosphate; Pyrophosphate; Stearidonoyl-CoA; Water

References:
PMID 3027100, PMID 3755721, PMID 3015943, PMID 1721057, PMID 16682971, PMID 16141072